A KEGG organism pathway
Organism: Brucella abortus bv. 2 86/8/59 (Prokaryotes > Bacteria > Alphaproteobacteria > Brucella)
The steps and any description are KEGG's general ones. This genome's genes are matched to them by orthology.

## Genes
  mutS (DK55_164): DNA mismatch repair protein MutS [K03555]
  mutL (DK55_2208): DNA mismatch repair MutL family protein [K03572]
  DK55_1398: hypothetical protein [K03657; EC 5.6.2.4]
  xseA (DK55_2461): exodeoxyribonuclease VII, large subunit [K03601; EC 3.1.11.6]
  xseB (DK55_466): exodeoxyribonuclease VII, small subunit [K03602; EC 3.1.11.6]
  recJ (DK55_1266): single-stranded-DNA-specific exonuclease RecJ [K07462; EC 3.1.-.-]
  ssb4 (DK55_1111): single-stranded DNA-binding protein [K03111]
  dnaE (DK55_839): DNA polymerase III, alpha subunit [K02337; EC 2.7.7.7]
  dnaN (DK55_25): DNA polymerase III, beta subunit [K02338; EC 2.7.7.7]
  dnaX (DK55_55): DNA polymerase III, subunit gamma and tau [K02343; EC 2.7.7.7]
  holA (DK55_1989): DNA polymerase III, delta subunit [K02340; EC 2.7.7.7]
  holB (DK55_1001): DNA polymerase III, delta' subunit [K02341; EC 2.7.7.7]
  dnaQ (DK55_2005): DNA polymerase III, epsilon subunit [K02342; EC 2.7.7.7]
  DK55_2586: exonuclease, DNA polymerase III, epsilon subunit family domain protein [K02342; EC 2.7.7.7]
  DK55_2911: exonuclease family protein [K02342; EC 2.7.7.7]
  DK55_710: DNA polymerase III chi subunit, HolC family protein [K02339; EC 2.7.7.7]
  ligA (DK55_1405): DNA ligase, NAD-dependent [K01972; EC 6.5.1.2]

Name of this pathway: Mismatch repair - Brucella abortus bv. 2 86/8/59
KEGG pathway babo03430
Class: Genetic Information Processing > Replication and repair
